One subsystem of Path2Models BMID000000141410, a genome-scale metabolic model of Streptococcus mitis (strain B6): 5 reactions and 9 genes.
The model assigns no subsystems; reactions are grouped by the KEGG pathway of their KEGG reaction, so a group may be only a fragment of its pathway. Arrows are two-way because the pipeline did not curate directions.

reaction | equation | compartment | EC | gene rule | PMID
Acetyl-CoA:carbon-dioxide ligase (ADP-forming) | H(+) + malonyl-CoA(5-) + ADP + phosphate <-> acetyl-CoA(4-) + ATP + bicarbonate | intracellular | 6.4.1.2 | smi_1674 or smi_1675 or smi_1676 or smi_1678 | -
ATP:propanoate phosphotransferase | ATP + propionate <-> propanoyl phosphate + ADP | intracellular | 2.7.2.1, 2.7.2.15 | smi_0214 or MetaCyc_GC91_1557_MONOMER | -
propanoyl-CoA:phosphate propanoyltransferase | CoA + propanoyl phosphate <-> propionyl-CoA(4-) + phosphate | intracellular | 2.3.1.8, 2.3.1.n10 | smi_1179 | -
propanoyl-CoA:formate C-propanoyltransferase | formate + propionyl-CoA(4-) <-> CoA + 2-oxobutanoate | intracellular | 2.3.1.54 | smi_1815 | -
2-Hydroxybutyrate:NAD+ oxidoreductase | H(+) + NADH(2-) + 2-oxobutanoate <-> 2-hydroxybutyrate + NAD(+) | intracellular | 1.1.1.27 | smi_1006 | -

Genes: smi_1674, smi_1675, smi_1676, smi_1678, smi_1179, smi_1815, smi_0214, MetaCyc_GC91_1557_MONOMER, smi_1006

Subsystem: Propanoate metabolism